One subsystem of AGORA 1.03 Enterococcus faecalis TX1322, a genome-scale metabolic model of Enterococcus faecalis TX1322: 13 reactions and 21 genes.

1. Hexosaminidase, EC 3.2.1.52
   N,N-diacetylchitobiose + H2O <-> 2 N-acetyl-D-glucosamine  (cytosol)
   Genes: 525278.3.peg.2575

2. N-Acetylglucosamine Kinase, EC 2.7.1.59
   N-acetyl-D-glucosamine + ATP -> N-acetyl-D-glucosamine 6-phosphate(2-) + ADP + H+  (cytosol)

3. N-Acetylglucosamine-6-Phosphate Deacetylase, EC 3.5.1.25
   N-acetyl-D-glucosamine 6-phosphate(2-) + H2O -> acetate + D-Glucosamine 6-phosphate  (cytosol)
   Genes: 525278.3.peg.2212 or 525278.3.peg.703

4. Glucosamine-6-Phosphate Deaminase, EC 3.5.99.6
   D-Glucosamine 6-phosphate + H2O -> D-Fructose 6-phosphate + Ammonium  (cytosol)
   Genes: 525278.3.peg.2324 or 525278.3.peg.2339

5. Glutamine-Fructose-6-Phosphate Transaminase, EC 2.6.1.16
   D-Fructose 6-phosphate + L-glutamine -> D-Glucosamine 6-phosphate + L-glutamate(1-)  (cytosol)
   Genes: 525278.3.peg.185 or 525278.3.peg.186 or 525278.3.peg.56

6. N-acetylmannosamine 6-phosphate epimerase, EC 5.1.3.9
   N-acetyl-D-mannosamine 6-phosphate(2-) <-> N-acetyl-D-glucosamine 6-phosphate(2-)  (cytosol)
   Genes: 525278.3.peg.1965 or 525278.3.peg.2618

7. UDP-N-Acetylglucosamine Diphosphorylase, EC 2.7.7.23
   N-Acetyl-D-glucosamine 1-phosphate + H+ + UTP -> Diphosphate + UDP-N-acetyl-alpha-D-glucosamine(2-)  (cytosol)
   Genes: 525278.3.peg.2625

8. UDP-N-acetylglucosamine 2-epimerase, EC 5.1.3.14
   UDP-N-acetyl-alpha-D-glucosamine(2-) <-> UDP-N-acetyl-D-mannosamine  (cytosol)
   Genes: 525278.3.peg.2272

9. beta-1,4-N-acetylmannosaminyltransferase
   UDP-N-acetyl-D-mannosamine + Undecaprenyl diphospho N-acetyl-glucosamine <-> N-Acetyl-beta-D-mannosaminyl-1,4-N-acetyl-D- glucosaminyldiphosphoundecaprenol + H+ + UDP  (cytosol)
   Genes: 525278.3.peg.887

10. UDP-N-acetyl-D-glucosamine 2-epimerase (Hydrolysis), EC 3.2.1.183, 5.1.3.14, 5.1.3.7
   H2O + UDP-N-acetyl-alpha-D-glucosamine(2-) <-> N-acetyl-D-mannosamine + H+ + UDP  (cytosol)
   Genes: 525278.3.peg.2272

11. N-Acetyl-D-Mannosamine Kinase, EC 2.7.1.60
   N-acetyl-D-mannosamine + ATP -> N-acetyl-D-mannosamine 6-phosphate(2-) + ADP + H+  (cytosol)
   Genes: 525278.3.peg.219

12. UDP-N-Acetylglucosamine 4-Epimerase, EC 5.1.3.2, 5.1.3.7
   UDP-N-acetyl-alpha-D-glucosamine(2-) <-> UDP-N-acetyl-D-galactosamine(2-)  (cytosol)
   Genes: 525278.3.peg.1484 or 525278.3.peg.43 or 525278.3.peg.711 or (525278.3.peg.983 and 525278.3.peg.984)

13. UDP-N-acetylglucosamine 1-carboxyvinyltransferase (EC 2.5.1.7)
   Phosphoenolpyruvate + UDP-N-acetyl-alpha-D-glucosamine(2-) <-> phosphate + UDP-N-acetyl-3-O-(1-carboxyvinyl)-D-glucosamine  (cytosol)
   Genes: 525278.3.peg.1141 or 525278.3.peg.891

Subsystem: Aminosugar metabolism